One subsystem of Path2Models BMID000000141127, a genome-scale metabolic model of Taylorella asinigenitalis (strain MCE3): 29 reactions and 36 genes.
The model assigns no subsystems; reactions are grouped by the KEGG pathway of their KEGG reaction, so a group may be only a fragment of its pathway. Arrows are two-way because the pipeline did not curate directions.

reaction | equation | compartment | EC | gene rule | PMID
Acetyl-CoA:carbon-dioxide ligase (ADP-forming) | H(+) + malonyl-CoA(5-) + ADP + phosphate <-> acetyl-CoA(4-) + ATP + bicarbonate | intracellular | 6.4.1.2 | TASI_0527 or TASI_0645 or TASI_1384 or TASI_1385 | -
acetyl-CoA:enzyme N6-(dihydrolipoyl)lysine S-acetyltransferase | dihydrolipoylprotein + acetyl-CoA(4-) <-> CoA + [Dihydrolipoyllysine-residue acetyltransferase] S-acetyldihydrolipoyllysine | intracellular | 2.3.1.12 | TASI_0902 or TASI_0901 or TASI_0903 or TASI_0981 | -
R03270 | H(+) + [Dihydrolipoyllysine-residue acetyltransferase] S-acetyldihydrolipoyllysine + Thiamine diphosphate <-> 2-Hydroxyethyl-ThPP + Enzyme N6-(lipoyl)lysine | intracellular | 1.2.4.1 | TASI_0903 or TASI_0901 or TASI_0902 or TASI_0981 | -
pyruvate:thiamin diphosphate acetaldehydetransferase (decarboxylating) | H(+) + H(+) + pyruvate + Thiamine diphosphate <-> CO(2) + 2-Hydroxyethyl-ThPP | intracellular | 1.2.4.1, 2.2.1.6, 4.1.1.1 | TASI_0903 or TASI_1171 or TASI_1172 or TASI_0901 or TASI_0902 or TASI_0981 or MetaCyc_GH5G_902_MONOMER | -
(S)-Malate:NADP+ oxidoreductase(oxaloacetate-decarboxylating) | CO(2) + pyruvate + NADPH <-> NADP(+) + (S)-malate | intracellular | 1.1.1.38, 1.1.1.39, 1.1.1.40, 4.1.1.3 | TASI_0984 or MetaCyc_GH5G_982_MONOMER | -
(S)-malate hydro-lyase (fumarate-forming) | H2O + fumarate(2-) <-> (S)-malate | intracellular | 4.2.1.2 | TASI_0400 or MetaCyc_GH5G_399_MONOMER | -
(S)-malate:NAD+ oxidoreductase | H(+) + NADH(2-) + oxaloacetate <-> NAD(+) + (S)-malate | intracellular | 1.1.1.299, 1.1.1.37, 1.1.1.38 | TASI_1024 or MetaCyc_GH5G_1021_MONOMER | -
(S)-malate:NAD+ oxidoreductase (decarboxylating) | NAD(+) + (S)-malate <-> NADH(2-) + CO(2) + pyruvate | intracellular | 1.1.1.38, 1.1.1.39, 1.1.1.40, 4.1.1.3 | TASI_0984 or MetaCyc_GH5G_982_MONOMER | -
pyruvate:ferredoxin 2-oxidoreductase (CoA-acetylating) | H(+) + CO(2) + reduced ferredoxin + acetyl-CoA(4-) <-> CoA + oxidized ferredoxin + pyruvate | intracellular | 1.2.7.-, 1.2.7.1 | TASI_0901 or TASI_0902 or TASI_0903 or TASI_0981 | -
ATP:pyruvate,water phosphotransferase | H2O + pyruvate + ATP <-> 2 H(+) + AMP + phosphoenolpyruvate + phosphate | intracellular | 2.7.9.2 | TASI_0871 or MetaCyc_GH5G_870_MONOMER | -
ATP:pyruvate 2-O-phosphotransferase | pyruvate + ATP <-> H(+) + ADP + phosphoenolpyruvate | intracellular | 2.7.1.40 | TASI_0756 or TASI_0871 or MetaCyc_GH5G_1422_MONOMER | -
NTP:pyruvate O2-phosphotransferase | pyruvate + ribonucleoside triphosphate <-> ribonucleoside diphosphate + phosphoenolpyruvate | intracellular | 2.7.1.40 | TASI_0871 | -
ATP:oxaloacetate carboxy-lyase (transphosphorylating;phosphoenolpyruvate-forming) | CO(2) + ADP + phosphoenolpyruvate <-> ATP + oxaloacetate | intracellular | 4.1.1.49 | - | -
(S)-Lactate:oxaloacetate oxidoreductase | pyruvate + (S)-malate <-> (S)-lactate + oxaloacetate | intracellular | 1.1.99.7 | TASI_0709 | -
(S)-Lactate:ferricytochrome-c 2-oxidoreductase | 2 H(+) + pyruvate + 2 ferrocytochrome c <-> (S)-lactate + 2 ferricytochrome c | intracellular | 1.1.2.3 | TASI_0709 | -
(S)-Lactate:NAD+ oxidoreductase | H(+) + NADH(2-) + pyruvate <-> (S)-lactate + NAD(+) | intracellular | 1.1.1.27 | TASI_0709 | -
(S)-lactaldehyde:NAD+ oxidoreductase | H2O + (S)-lactaldehyde + NAD(+) <-> 2 H(+) + NADH(2-) + (S)-lactate | intracellular | 1.2.1.-, 1.2.1.21, 1.2.1.22 | MetaCyc_GH5G_1053_MONOMER | -
enzyme N6-(dihydrolipoyl)lysine:NAD+ oxidoreductase | H(+) + NADH(2-) + Enzyme N6-(lipoyl)lysine <-> dihydrolipoylprotein + NAD(+) | intracellular | 1.8.1.4 | TASI_0901 or TASI_0981 or TASI_0982 or TASI_0983 or TASI_0902 or TASI_0903 | -
(R)-Lactate:NAD+ oxidoreductase | H(+) + NADH(2-) + pyruvate <-> (R)-lactate + NAD(+) | intracellular | 1.1.1.28 | MetaCyc_GH5G_1553_MONOMER | -
(R)-S-Lactoylglutathione hydrolase | H(+) + (R)-lactate + glutathione <-> (R)-S-lactoylglutathionate(1-) + H2O | intracellular | 3.1.2.6 | TASI_1359 or MetaCyc_GH5G_1354_MONOMER | -
(S)-malate:NADP+ oxidoreductase | H(+) + oxaloacetate + NADPH <-> NADP(+) + (S)-malate | intracellular | 1.1.1.299, 1.1.1.82 | TASI_1024 | -
acetyl-CoA:glyoxylate C-acetyltransferase (thioester-hydrolysing, carboxymethyl-forming) | H2O + acetyl-CoA(4-) + glyoxylate <-> H(+) + CoA + (S)-malate | intracellular | 2.3.3.9, 4.1.3.2 | - | -
Acetyl-CoA:formate C-acetyltransferase | CoA + pyruvate <-> acetyl-CoA(4-) + formate | intracellular | 1.97.1.4, 2.3.1.54 | TASI_0901 or TASI_0902 or TASI_0903 or TASI_0981 | -
acetyl-CoA:3-methyl-2-oxobutanoate C-acetyltransferase (thioester-hydrolysing, carboxymethyl-forming) | H2O + acetyl-CoA(4-) + 3-methyl-2-oxobutanoate <-> H(+) + CoA + (2S)-2-isopropylmalate(2-) | intracellular | 2.3.3.13, 4.1.3.12 | TASI_0024 or MetaCyc_GH5G_24_MONOMER | -
acetyl adenylate:CoA acetyltransferase | H(+) + AMP + acetyl-CoA(4-) <-> CoA + acetyl AMP | intracellular | 6.2.1.1 | TASI_0627 | -
ATP:acetate adenylyltransferase | H(+) + acetate + ATP <-> diphosphate(3-) + acetyl AMP | intracellular | 6.2.1.1 | TASI_0627 | -
Acetate:CoA ligase (ADP-forming) | CoA + acetate + ATP <-> acetyl-CoA(4-) + ADP + phosphate | intracellular | 6.2.1.13 | TASI_0627 | -
Acetyl-CoA hydrolase | H2O + acetyl-CoA(4-) <-> H(+) + CoA + acetate | intracellular | 3.1.2.1 | MetaCyc_GH5G_1410_MONOMER | -
Succinate:ubiquinone oxidoreductase | succinate(2-) + Ubiquinone <-> Ubiquinol + fumarate(2-) | intracellular | 1.3.5.1 | TASI_1020 or TASI_1021 or TASI_1022 or TASI_1023 | -

Subsystem: Pyruvate metabolism